One subsystem of Sty_STM_v1.0 (opencobra/cobratoolbox), a genome-scale metabolic model of Salmonella enterica subsp. enterica serovar Typhimurium str. LT2: 40 reactions and 17 genes.

1. 1 4 alpha D glucan transport via diffusion extracellular to periplasm irreversible, EC 2.4.1.161
   1-4-alpha-D-glucan [extracellular space] -> 1-4-alpha-D-glucan [periplasm]
   Genes: lamB

2. N acetylneuraminate transport via diffusion extracellular to periplasm
   N-Acetylneuraminate [extracellular space] <-> N-Acetylneuraminate [periplasm]
   Genes: ompF or ompC

3. adenosine transport via diffusion extracellular to periplasm
   Adenosine [extracellular space] <-> Adenosine [periplasm]
   Genes: tsx

4. Adenosylcobalimin transport via ton system extermal
   H [periplasm] + Adenosylcobalamin [extracellular space] -> H [cytosol] + Adenosylcobalamin [periplasm]
   Genes: btuB and (tonB and exbD and exbB)

5. aerobactin secretion to extracellular
   aerobactin-minus-Fe3 [periplasm] + H [periplasm] -> aerobactin-minus-Fe3 [extracellular space] + H [cytosol]

6. aerobactin transport via ton system extracellular
   Aerobactin [extracellular space] + H [periplasm] -> Aerobactin [periplasm] + H [cytosol]

7. Cobinamide transport via ton system extermal
   Cobinamide [extracellular space] + H [periplasm] -> Cobinamide [periplasm] + H [cytosol]
   Genes: btuB and (tonB and exbD and exbB)

8. Cob 1 alamin transport via ton system extermal
   Cob-I-alamin [extracellular space] + H [periplasm] -> Cob-I-alamin [periplasm] + H [cytosol]
   Genes: btuB and (tonB and exbD and exbB)

9. Coprogen transport via ton system extracellular
   H [periplasm] + coprogen [extracellular space] -> H [cytosol] + coprogen [periplasm]
   Genes: fhuE and (tonB and exbD and exbB)

10. deoxyadenosine transport via diffusion extracellular to periplasm
   Deoxyadenosine [extracellular space] <-> Deoxyadenosine [periplasm]
   Genes: tsx

11. deoxycytidine transport via diffusion extracellular to periplasm
   Deoxycytidine [extracellular space] <-> Deoxycytidine [periplasm]
   Genes: tsx

12. Fatty acid dodecanoate transport via facilitated irreversible diffusion extracellular to periplasm
   Dodecanoate-n-C120 [extracellular space] -> Dodecanoate-n-C120 [periplasm]
   Genes: fadL

13. deoxyuridine transport via diffusion extracellular to periplasm
   Deoxyuridine [extracellular space] <-> Deoxyuridine [periplasm]
   Genes: tsx

14. ferric 2 3 dihydroxybenzoylserine transport via ton system extracellular
   H [periplasm] + ferric-2-3-dihydroxybenzoylserine [extracellular space] -> H [cytosol] + ferric-2-3-dihydroxybenzoylserine [periplasm]
   Genes: cirA and (tonB and exbD and exbB)

15. Fe III hydroxamine transport via ton system extracellular
   H [periplasm] + Fe-III-hydroxamate [extracellular space] -> H [cytosol] + Fe-III-hydroxamate [periplasm]
   Genes: fhuA and (tonB and exbD and exbB)

16. ferrichrome transport via ton system extracellular
   H [periplasm] + Ferrichrome [extracellular space] -> H [cytosol] + Ferrichrome [periplasm]
   Genes: fhuA and (tonB and exbD and exbB)

17. Fe enterobactin transport via ton system extracellular
   H [periplasm] + Fe-enterobactin [extracellular space] -> H [cytosol] + Fe-enterobactin [periplasm]
   Genes: fepA and (tonB and exbD and exbB)

18. ferroxamine transport via ton system extracellular
   H [periplasm] + ferroxamine [extracellular space] -> ferroxamine [periplasm] + H [cytosol]
   Genes: fhuA and (tonB and exbD and exbB)

19. D glucoseMaltotriose transport via diffusion extracellular to periplasm irreversible
   D-Glucose [extracellular space] -> D-Glucose [periplasm]
   Genes: lamB

20. Guanine transport via diffusion extracellular to periplasm
   Guanine [extracellular space] <-> Guanine [periplasm]
   Genes: tsx

21. H2O transport via diffusion extracellular to periplasm
   H2O [extracellular space] <-> H2O [periplasm]
   Genes: ompN or ompF or ompC or phoE or spontaneous or yshA

22. Hexadecanoate transport via facilitated irreversible diffusion extracellular to periplasm
   Hexadecanoate-n-C160 [extracellular space] -> Hexadecanoate-n-C160 [periplasm]
   Genes: fadL

23. Hexadecenoate transport via facilitated irreversible diffusion extracellular to periplasm
   Hexadecenoate-n-C161 [extracellular space] -> Hexadecenoate-n-C161 [periplasm]
   Genes: fadL

24. inosine transport via diffusion extracellular to periplasm
   Inosine [extracellular space] <-> Inosine [periplasm]
   Genes: tsx

25. KDO 2 lipid IV A transport via vector periplasm to extracellular
   KDO-2-lipid-IV-A [periplasm] -> KDO-2-lipid-IV-A [extracellular space]

26. maltohexaose transport via diffusion extracellular to periplasm irreversible
   Maltohexaose [extracellular space] -> Maltohexaose [periplasm]
   Genes: lamB

27. maltopentaoseMaltotriose transport via diffusion extracellular to periplasm irreversible
   Maltopentaose [extracellular space] -> Maltopentaose [periplasm]
   Genes: lamB

28. Maltotriose transport via diffusion extracellular to periplasm irreversible
   Maltotriose [extracellular space] -> Maltotriose [periplasm]
   Genes: lamB

29. maltotetraoseMaltotriose transport via diffusion extracellular to periplasm irreversible
   Maltotetraose [extracellular space] -> Maltotetraose [periplasm]
   Genes: lamB

30. maltoseMaltotriose transport via diffusion extracellular to periplasm irreversible
   Maltose [extracellular space] -> Maltose [periplasm]
   Genes: lamB

31. myo inositol phosphate transport via diffusion extracellular to periplasm
   myo-Inositol-hexakisphosphate [extracellular space] -> myo-Inositol-hexakisphosphate [periplasm]

32. Octadecanoate transport via facilitated irreversible diffusion extracellular to periplasm
   octadecanoate-n-C180 [extracellular space] -> octadecanoate-n-C180 [periplasm]
   Genes: fadL

33. Octadecenoate n C181 transport via facilitated irreversible diffusion extracellular to periplasm
   octadecenoate-n-C181 [extracellular space] -> octadecenoate-n-C181 [periplasm]
   Genes: fadL

34. protoheme transport irreversible out via diffusion periplasm to extracellular
   Protoheme [periplasm] -> Protoheme [extracellular space]

35. Tetradecanoate transport via facilitated irreversible diffusion extracellular to periplasm
   tetradecanoate-n-C140 [extracellular space] -> tetradecanoate-n-C140 [periplasm]
   Genes: fadL

36. Tetradecenoate transport via facilitated irreversible diffusion extracellular to periplasm
   tetradecenoate-n-C141 [extracellular space] -> tetradecenoate-n-C141 [periplasm]
   Genes: fadL

37. uridine transport via diffusion extracellular to periplasm
   Uridine [extracellular space] <-> Uridine [periplasm]
   Genes: tsx

38. Ferrioxamine G fe transport via ton system extermal
   H [periplasm] + Ferrioxamine-G-fe [extracellular space] -> H [cytosol] + Ferrioxamine-G-fe [periplasm]
   Genes: foxA and (tonB and exbD and exbB)

39. Ferrioxamine B fe transport via diffusion extracellular to periplasm
   Ferrioxamine-B-fe [extracellular space] <-> Ferrioxamine-B-fe [periplasm]
   Genes: foxA

40. Ferrioxamine E fe transport via diffusion extracellular to periplasm
   Ferrioxamine-E-fe [extracellular space] <-> Ferrioxamine-E-fe [periplasm]
   Genes: foxA

Subsystem: Transport Outer Membrane